One subsystem of AGORA2 Escherichia coli P0304816 4, a genome-scale metabolic model of Escherichia coli P0304816 4, version 2.01: 13 reactions and 13 genes.

1. adenylsuccinate lyase, EC 4.3.2.2
   N6-(1,2-Dicarboxyethyl)-AMP ⇌ AMP + Fumarate  (cytosol)
   Genes: ECP03048164_RS08590

2. adenylosuccinate lyase, EC 4.3.2.2
   (S)-2-[5-Amino-1-(5-phospho-D-ribosyl)imidazole-4-carboxamido]succinate ⇌ 5-Amino-1-(5-Phospho-D-ribosyl)imidazole-4-carboxamide + Fumarate  (cytosol)
   Genes: ECP03048164_RS08590

3. Phosphoribosylaminoimidazolecarboxamide Formyltransferase, EC 2.1.2.3
   10-Formyltetrahydrofolate + 5-Amino-1-(5-Phospho-D-ribosyl)imidazole-4-carboxamide ⇌ 5-Formamido-1-(5-phospho-D-ribosyl)imidazole-4-carboxamide + 5,6,7,8-Tetrahydrofolate  (cytosol)
   Genes: 1116180.3.4634_12.peg

4. IMP Cyclohydrolase, EC 2.1.2.3, 3.5.4.10
   H2O + IMP ⇌ 5-Formamido-1-(5-phospho-D-ribosyl)imidazole-4-carboxamide  (cytosol)
   Genes: 1116180.3.4634_12.peg

5. Glutamine Phosphoribosyldiphosphate Amidotransferase, EC 2.4.2.14
   L-glutamine + H2O + 5-Phospho-alpha-D-ribose 1-diphosphate → L-glutamate + Diphosphate + 5-Phospho-beta-D-ribosylamine  (cytosol)
   Genes: 1116180.3.2746.peg

6. phosphoribosylglycinamide synthetase, EC 6.3.4.13
   ATP + Glycine + 5-Phospho-beta-D-ribosylamine → ADP + N1-(5-Phospho-D-ribosyl)glycinamide + H+ + phosphate  (cytosol)
   Genes: 1116180.3.4633.peg

7. phosphoribosylglycinamide formyltransferase, irreversible, EC 2.1.2.2
   10-Formyltetrahydrofolate + N1-(5-Phospho-D-ribosyl)glycinamide → N2-Formyl-N1-(5-phospho-D-ribosyl)glycinamide + H+ + 5,6,7,8-Tetrahydrofolate  (cytosol)
   Genes: 1116180.3.2018_4.peg or 1116180.3.2989_3.peg

8. Phosphoribosylformylglycinamidine Synthase, EC 6.3.5.3
   ATP + N2-Formyl-N1-(5-phospho-D-ribosyl)glycinamide + L-glutamine + H2O → ADP + 2-(Formamido)-N1-(5-phospho-D-ribosyl)acetamidine + L-glutamate + H+ + phosphate  (cytosol)
   Genes: 1116180.3.3050_5_6.peg or 1116180.3.3050_5_6.peg

9. phosphoribosylaminoimidazole synthase, EC 6.3.3.1
   ATP + 2-(Formamido)-N1-(5-phospho-D-ribosyl)acetamidine → ADP + 5-amino-1-(5-phospho-D-ribosyl)imidazole + 2 H+ + phosphate  (cytosol)
   Genes: 1116180.3.2988_8.peg

10. Phosphoribosylaminoimidazole carboxylase, EC 4.1.1.21
   5-amino-1-(5-phospho-D-ribosyl)imidazole + ATP + Bicarbonate → 5-amino-1-(5-phospho-D-ribosyl)imidazole-4-carboxylate + ADP + H+ + phosphate  (cytosol)
   Genes: 1116180.3.893_9.peg

11. phosphoribosylaminoimidazolesuccinocarboxamide synthase, EC 6.3.2.6
   5-amino-1-(5-phospho-D-ribosyl)imidazole-4-carboxylate + L-aspartate + ATP → (S)-2-[5-Amino-1-(5-phospho-D-ribosyl)imidazole-4-carboxamido]succinate + ADP + H+ + phosphate  (cytosol)
   Genes: 1116180.3.241_10.peg or 1116180.3.2963_10.peg

12. GAR transformylase-T, EC 2.1.2.-
   ATP + Formate + N1-(5-Phospho-D-ribosyl)glycinamide → ADP + N2-Formyl-N1-(5-phospho-D-ribosyl)glycinamide + H+ + phosphate  (cytosol)
   Genes: ECP03048164_RS10515

13. Insosine Kinase, EC 2.7.1.73
   ATP + Inosine → ADP + H+ + IMP  (cytosol)
   Genes: ECP03048164_RS04395

Subsystem: Purine synthesis